Citric Acid Cycle in an organism or community that the file does not name
Subsystem of iSynCJ816_STAR (GabYvonDurocher/etcGEMs), a genome-scale metabolic model of an organism or community that the file does not name. It holds 9 reactions and 7 genes.
The model file names no subsystems; reactions are grouped by the subsystem or pathway that their identifiers have in BiGG, VMH, KEGG or MetaCyc, so a group may be only a fragment of its pathway.

reaction | equation | compartment | EC | gene rule | PMID
Isocitrate dehydrogenase (NADP) | Isocitrate [cytosol] + NADP+ [cytosol] + 0.000180383 prot_pool pseudometabolite for unmeasured proteins [autoPACMEN] => 2-Oxoglutarate [cytosol] + CO2 [cytosol] + NADPH [cytosol] | several | 1.1.1.42 | SGL_RS03210 | -
2 oxoglutarate decarboxylase | 2-Oxoglutarate [cytosol] + H+ [cytosol] + 0.010437 prot_pool pseudometabolite for unmeasured proteins [autoPACMEN] => CO2 [cytosol] + Succinic semialdehyde [cytosol] | several | 4.1.1.71 | SGL_RS09150 | -
Citrate synthase | Acetyl-CoA [cytosol] + H2O [cytosol] + Oxaloacetate [cytosol] + 0.000541437 prot_pool pseudometabolite for unmeasured proteins [autoPACMEN] => Citrate [cytosol] + CoA [cytosol] + H+ [cytosol] | several | 2.3.3.16, 2.3.3.1, 2.3.3.3 | SGL_RS13790 | -
Malate dehydrogenase | L-Malate [cytosol] + NAD+ [cytosol] + 3.44424e-06 prot_pool pseudometabolite for unmeasured proteins [autoPACMEN] => H+ [cytosol] + NADH [cytosol] + Oxaloacetate [cytosol] | several | 1.1.1.37, 1.1.1.299 | mdh [SGL_RS14885] | -
Malate dehydrogenase | H+ [cytosol] + NADH [cytosol] + Oxaloacetate [cytosol] + 9.93808e-06 prot_pool pseudometabolite for unmeasured proteins [autoPACMEN] => L-Malate [cytosol] + NAD+ [cytosol] | several | 1.1.1.37, 1.1.1.299 | mdh [SGL_RS14885] | -
Fumarase | L-Malate [cytosol] + 6.90097e-05 prot_pool pseudometabolite for unmeasured proteins [autoPACMEN] => Fumarate [cytosol] + H2O [cytosol] | several | 4.2.1.2 | fumC [SGL_RS13465] | -
Fumarase | Fumarate [cytosol] + H2O [cytosol] + 2.12338e-05 prot_pool pseudometabolite for unmeasured proteins [autoPACMEN] => L-Malate [cytosol] | several | 4.2.1.2 | fumC [SGL_RS13465] | -
Succinyl-CoA synthetase (ADP-forming) | ATP C10H12N5O13P3 [cytosol] + CoA [cytosol] + Succinate [cytosol] + 0.000760222 prot_pool pseudometabolite for unmeasured proteins [autoPACMEN] => ADP C10H12N5O10P2 [cytosol] + Phosphate [cytosol] + Succinyl-CoA [cytosol] | several | 6.2.1.5 | SGL_RS03770 and SGL_RS11225 | -
Succinyl-CoA synthetase (ADP-forming) | ADP C10H12N5O10P2 [cytosol] + Phosphate [cytosol] + Succinyl-CoA [cytosol] + 0.0010693 prot_pool pseudometabolite for unmeasured proteins [autoPACMEN] => ATP C10H12N5O13P3 [cytosol] + CoA [cytosol] + Succinate [cytosol] | several | 6.2.1.5 | SGL_RS03770 and SGL_RS11225 | -

Genes: SGL_RS09150, SGL_RS03210, SGL_RS13790, mdh, fumC, SGL_RS03770, SGL_RS11225